Carbon metabolism - Tropheryma whipplei Twist
KEGG pathway twh01200
Organism: Tropheryma whipplei Twist (Prokaryotes > Bacteria > Actinomycetota > Tropheryma)
Genes are placed on KEGG's reference pathway by orthology. The organism may not use every step.
Class: Pathway map

Pentose phosphate pathway (Pentose phosphate cycle) (module M00004, complete in this genome)
(1) beta-D-Glucose 6-phosphate => D-Glucono-1,5-lactone 6-phosphate. beta-D-Glucose 6-phosphate + NADP+ <=> D-Glucono-1,5-lactone 6-phosphate + NADPH + H+ (R02736, EC 1.1.1.363, 1.1.1.49). Catalysed by glucose-6-phosphate 1-dehydrogenase: zwf (TWT_343). Alternatively: beta-D-Glucose 6-phosphate + NAD+ <=> D-Glucono-1,5-lactone 6-phosphate + NADH + H+ (R10907, EC 1.1.1.363). Catalysed by glucose-6-phosphate 1-dehydrogenase: zwf.
(2) D-Glucono-1,5-lactone 6-phosphate => 6-Phospho-D-gluconate. D-Glucono-1,5-lactone 6-phosphate + H2O <=> 6-Phospho-D-gluconate (R02035, EC 3.1.1.31). Catalysed by 6-phosphogluconolactonase: devB (TWT_308).
(3) 6-Phospho-D-gluconate => D-Ribulose 5-phosphate. 6-Phospho-D-gluconate + NADP+ <=> D-Ribulose 5-phosphate + CO2 + NADPH + H+ (R01528, EC 1.1.1.44). Catalysed by 6-phosphogluconate dehydrogenase: gnd (TWT_492). Alternatively: 6-Phospho-D-gluconate + NAD+ <=> D-Ribulose 5-phosphate + CO2 + NADH + H+ (R10221, EC 1.1.1.343). Catalysed by 6-phosphogluconate dehydrogenase: gnd.
(4) D-Ribulose 5-phosphate <=> D-Xylulose 5-phosphate (R01529, EC 5.1.3.1). Catalysed by ribulose-phosphate 3-epimerase: rpe (TWT_357).
(5) From the product of step 3: D-Ribulose 5-phosphate <=> D-Ribose 5-phosphate. D-Ribose 5-phosphate <=> D-Ribulose 5-phosphate (R01056, EC 5.3.1.6). Catalysed by ribose 5-phosphate isomerase B: rpi (TWT_397).
(6) D-Ribose 5-phosphate + D-Xylulose 5-phosphate <=> Sedoheptulose 7-phosphate + D-Glyceraldehyde 3-phosphate. Sedoheptulose 7-phosphate + D-Glyceraldehyde 3-phosphate <=> D-Ribose 5-phosphate + D-Xylulose 5-phosphate (R01641, EC 2.2.1.1). Catalysed by transketolase: tkt (TWT_340).
(7) Sedoheptulose 7-phosphate + D-Glyceraldehyde 3-phosphate <=> D-Erythrose 4-phosphate + D-Fructose 6-phosphate (R08575, EC 2.2.1.2). Catalysed by transaldolase: tal (TWT_341).
(8) D-Erythrose 4-phosphate + D-Xylulose 5-phosphate <=> D-Fructose 6-phosphate + D-Glyceraldehyde 3-phosphate. D-Fructose 6-phosphate + D-Glyceraldehyde 3-phosphate <=> D-Erythrose 4-phosphate + D-Xylulose 5-phosphate (R01067, EC 2.2.1.1). Catalysed by transketolase: tkt.
(9) D-Fructose 6-phosphate <=> alpha-D-Glucose 6-phosphate. alpha-D-Glucose 6-phosphate <=> D-Fructose 6-phosphate (R13199, EC 5.3.1.9). Catalysed by glucose-6-phosphate isomerase: gpi (TWT_342).
(10) alpha-D-Glucose 6-phosphate <=> beta-D-Glucose 6-phosphate (R02739, EC 5.3.1.9). Catalysed by glucose-6-phosphate isomerase: gpi.

Glycolysis, core module involving three-carbon compounds (module M00002, complete in this genome)
(1) Glycerone phosphate <=> D-Glyceraldehyde 3-phosphate. D-Glyceraldehyde 3-phosphate <=> Glycerone phosphate (R01015, EC 5.3.1.1). Catalysed by triosephosphate isomerase (TIM): tpi (TWT_302).
(2) D-Glyceraldehyde 3-phosphate <=> 3-Phospho-D-glyceroyl phosphate. D-Glyceraldehyde 3-phosphate + Orthophosphate + NAD+ <=> 3-Phospho-D-glyceroyl phosphate + NADH + H+ (R01061, EC 1.2.1.12). Catalysed by glyceraldehyde 3-phosphate dehydrogenase (phosphorylating): gap (TWT_300).
(3) 3-Phospho-D-glyceroyl phosphate <=> 3-Phospho-D-glycerate. ATP + 3-Phospho-D-glycerate <=> ADP + 3-Phospho-D-glyceroyl phosphate (R01512, EC 2.7.2.3). Catalysed by phosphoglycerate kinase: pgk (TWT_301).
(4) 3-Phospho-D-glycerate <=> 2-Phospho-D-glycerate. 2-Phospho-D-glycerate <=> 3-Phospho-D-glycerate (R01518, EC 5.4.2.11). Catalysed by 2,3-bisphosphoglycerate-dependent phosphoglycerate mutase: gpm (TWT_655).
(5) 2-Phospho-D-glycerate <=> Phosphoenolpyruvate. 2-Phospho-D-glycerate <=> Phosphoenolpyruvate + H2O (R00658, EC 4.2.1.11). Catalysed by enolase 1/2/3: eno (TWT_783).
(6) Phosphoenolpyruvate => Pyruvate. ATP + Pyruvate <=> ADP + Phosphoenolpyruvate (R00200, EC 2.7.1.40). Catalysed by pyruvate kinase: pyk (TWT_290).

Glycine cleavage system (module M00621, complete in this genome)
(1) Glycine + Lipoylprotein <=> [Protein]-S8-aminomethyldihydrolipoyllysine + CO2 (R03425, EC 1.4.4.2). Catalysed by glycine cleavage system P protein (glycine dehydrogenase): gcvB (TWT_135).
(2) [Protein]-S8-aminomethyldihydrolipoyllysine + Tetrahydrofolate <=> Dihydrolipoylprotein + 5,10-Methylenetetrahydrofolate + Ammonia (R04125, EC 2.1.2.10). Catalysed by glycine cleavage system T protein (aminomethyltransferase): gcvT (TWT_638).
(3) Dihydrolipoylprotein => Lipoylprotein. Dihydrolipoylprotein + NAD+ <=> Lipoylprotein + NADH + H+ (R03815, EC 1.8.1.4). Catalysed by dihydrolipoyl dehydrogenase: lpd (TWT_502).
(4) From the substrate of step 2: Glycine + Tetrahydrofolate => Ammonia + 5,10-Methylenetetrahydrofolate. Glycine + Tetrahydrofolate + NAD+ <=> 5,10-Methylenetetrahydrofolate + Ammonia + CO2 + NADH + H+ (R01221, EC 1.4.1.27). Catalysed by glycine cleavage system P protein (glycine dehydrogenase): gcvB; dihydrolipoyl dehydrogenase: lpd; glycine cleavage system T protein (aminomethyltransferase): gcvT; glycine cleavage system H protein: gcvH (TWT_637).

Further reactions
Acetyl-CoA => Malonyl-CoA. ATP + Acetyl-CoA + HCO3- <=> ADP + Orthophosphate + Malonyl-CoA (R00742, EC 6.4.1.2). Catalysed by acetyl-CoA/propionyl-CoA/long-chain acyl-CoA carboxylase, biotin carboxylase, biotin carboxyl carrier protein: bccA (TWT_020).
Propanoyl-CoA => (S)-Methylmalonyl-CoA. ATP + Propanoyl-CoA + HCO3- <=> ADP + Orthophosphate + (S)-Methylmalonyl-CoA (R01859, EC 6.4.1.3). Catalysed by acetyl-CoA/propionyl-CoA/long-chain acyl-CoA carboxylase, biotin carboxylase, biotin carboxyl carrier protein: bccA; propionyl-CoA/long-chain acyl-CoA carboxylase carboxyl transferase subunit: pccB (TWT_023).
Pyruvate => Oxaloacetate. ATP + Pyruvate + HCO3- <=> ADP + Orthophosphate + Oxaloacetate (R00344, EC 6.4.1.1). Catalysed by pyruvate carboxylase: pca (TWT_630).
alpha-D-Glucose => alpha-D-Glucose 6-phosphate. ATP + alpha-D-Glucose <=> ADP + alpha-D-Glucose 6-phosphate (R01786, EC 2.7.1.2). Catalysed by glucokinase: glkA (TWT_213).
Glycine => L-Serine. 5,10-Methylenetetrahydrofolate + Glycine + H2O <=> Tetrahydrofolate + L-Serine (R00945, EC 2.1.2.1). Catalysed by glycine hydroxymethyltransferase: glyA (TWT_635).
10-Formyltetrahydrofolate => 5,10-Methenyltetrahydrofolate. 5,10-Methenyltetrahydrofolate + H2O <=> 10-Formyltetrahydrofolate + H+ (R01655, EC 3.5.4.9). Catalysed by methylenetetrahydrofolate dehydrogenase (NADP+) / methenyltetrahydrofolate cyclohydrolase: folD (TWT_634).
5,10-Methenyltetrahydrofolate => 5,10-Methylenetetrahydrofolate. 5,10-Methylenetetrahydrofolate + NADP+ <=> 5,10-Methenyltetrahydrofolate + NADPH (R01220, EC 1.5.1.5). Catalysed by methylenetetrahydrofolate dehydrogenase (NADP+) / methenyltetrahydrofolate cyclohydrolase: folD.
2-Dehydro-3-deoxy-D-gluconate => 2-Dehydro-3-deoxy-6-phospho-D-gluconate. ATP + 2-Dehydro-3-deoxy-D-gluconate <=> ADP + 2-Dehydro-3-deoxy-6-phospho-D-gluconate (R01541, EC 2.7.1.45). Catalysed by 2-dehydro-3-deoxygluconokinase: kdgK (TWT_646).
D-Ribose 5-phosphate <=> 5-Phospho-alpha-D-ribose 1-diphosphate. ATP + D-Ribose 5-phosphate <=> AMP + 5-Phospho-alpha-D-ribose 1-diphosphate (R01049, EC 2.7.6.1). Catalysed by ribose-phosphate pyrophosphokinase: prsA (TWT_187).
Pyruvate => Acetyl-CoA. Pyruvate + CoA + NAD+ <=> Acetyl-CoA + CO2 + NADH + H+ (R00209, EC 1.2.1.104). Catalysed by pyruvate dehydrogenase E1 component: aceE (TWT_255); dihydrolipoyl dehydrogenase: lpd; pyruvate dehydrogenase E2 component (dihydrolipoyllysine-residue acetyltransferase): sucB (TWT_503).
2-Oxoglutarate => Succinyl-CoA. 2-Oxoglutarate + CoA + NAD+ <=> Succinyl-CoA + CO2 + NADH + H+ (R08549, EC 1.2.1.105). Catalysed by dihydrolipoyl dehydrogenase: lpd.
alpha-D-Glucose 6-phosphate <=> beta-D-Fructose 6-phosphate (R02740, EC 5.3.1.9). Catalysed by glucose-6-phosphate isomerase: gpi.
L-Serine => Ammonia + Pyruvate. L-Serine <=> Pyruvate + Ammonia (R00220, EC 4.3.1.19). Catalysed by threonine dehydratase: ilvA (TWT_681).

Modules complete in this genome
Glycolysis, core module involving three-carbon compounds (M00002)
Pentose phosphate pathway (Pentose phosphate cycle) (M00004)
PRPP biosynthesis, ribose-5P => PRPP (M00005)
Pentose phosphate pathway, oxidative phase, glucose-6P => ribulose-5P (M00006)
Pentose phosphate pathway, non-oxidative phase, fructose-6P => ribose-5P (M00007)
Glycine cleavage system (M00621)
Pyruvate oxidation, pyruvate => acetyl-CoA (M00307)
